One subsystem of Path2Models BMID000000142011, a genome-scale metabolic model of Herbaspirillum seropedicae (strain SmR1): 20 reactions and 52 genes.
The model assigns no subsystems; reactions are grouped by the KEGG pathway of their KEGG reaction, so a group may be only a fragment of its pathway. Arrows are two-way because the pipeline did not curate directions.

1. pyruvate:pyruvate acetaldehydetransferase (decarboxylating), EC 2.2.1.6, 4.1.3.18
   H(+) + 2 pyruvate <-> CO(2) + 2-acetyllactate  (intracellular)
   Genes: Hsero_1735 or Hsero_1736 or Hsero_3951 or MetaCyc_GCTT_1735_MONOMER or MetaCyc_GCTT_1736_MONOMER or MetaCyc_GCTT_2428_MONOMER or MetaCyc_GCTT_3951_MONOMER

2. 2,3-Dihydroxy-3-methylbutanoate:NADP+ oxidoreductase (isomerizing), EC 1.1.1.86
   H(+) + 2-acetyllactate + NADPH <-> NADP(+) + 2,3-dihydroxy-3-methylbutanoate  (intracellular)
   Genes: Hsero_1737 or Hsero_3806 or MetaCyc_GCTT_1737_MONOMER or MetaCyc_GCTT_3806_MONOMER

3. 2,3-Dihydroxy-3-methylbutanoate hydro-lyase, EC 4.2.1.9
   2,3-dihydroxy-3-methylbutanoate <-> H2O + 3-methyl-2-oxobutanoate  (intracellular)
   Genes: Hsero_0532 or Hsero_1040 or Hsero_3335 or Hsero_4498 or MetaCyc_GCTT_532_MONOMER or MetaCyc_GCTT_1040_MONOMER or MetaCyc_GCTT_3335_MONOMER or MetaCyc_GCTT_4498_MONOMER

4. L-Valine:2-oxoglutarate aminotransferase, EC 2.6.1.42, 2.6.1.6
   3-methyl-2-oxobutanoate + L-glutamate <-> L-valine zwitterion + 2-oxoglutarate  (intracellular)
   Genes: Hsero_0667 or Hsero_2093 or MetaCyc_GCTT_4778_MONOMER or MetaCyc_GCTT_667_MONOMER

5. 5,10-Methylenetetrahydrofolate:3-methyl-2-oxobutanoate hydroxymethyltransferase, EC 2.1.2.11
   (6R)-5,10-methylenetetrahydrofolate + H2O + 3-methyl-2-oxobutanoate <-> (6S)-5,6,7,8-tetrahydrofolate + 2-dehydropantoate  (intracellular)
   Genes: Hsero_0617 or MetaCyc_GCTT_617_MONOMER

6. (R)-Pantoate:NADP+ 2-oxidoreductase, EC 1.1.1.169
   H(+) + NADPH + 2-dehydropantoate <-> NADP(+) + (R)-pantoate  (intracellular)
   Genes: Hsero_1147 or Hsero_1353 or Hsero_1850 or MetaCyc_GCTT_1147_MONOMER or MetaCyc_GCTT_1353_MONOMER or MetaCyc_GCTT_1850_MONOMER

7. (R)-Pantoate:beta-alanine ligase (AMP-forming), EC 6.3.2.1
   H(+) + diphosphate(3-) + AMP + (R)-pantothenate <-> beta-alanine zwitterion + ATP + (R)-pantoate  (intracellular)
   Genes: Hsero_3093 or MetaCyc_GCTT_3093_MONOMER

8. L-aspartate 1-carboxy-lyase (beta-alanine-forming), EC 4.1.1.11, 4.1.1.15
   H(+) + L-aspartate(1-) <-> CO(2) + beta-alanine zwitterion  (intracellular)
   Genes: Hsero_0697 or MetaCyc_GCTT_697_MONOMER

9. Pantothenate amidohydrolase, EC 3.5.1.22
   H2O + (R)-pantothenate <-> beta-alanine zwitterion + (R)-pantoate  (intracellular)
   Genes: Hsero_3093

10. N-[(R)-4'-Phosphopantothenoyl]-L-cysteine carboxy-lyase, EC 4.1.1.36
   H(+) + N-[(R)-4-phosphonatopantothenoyl]-L-cysteinate <-> CO(2) + D-pantetheine 4'-phosphate  (intracellular)
   Genes: Hsero_1402 or MetaCyc_GCTT_1402_MONOMER

11. ATP:pantothenate 4'-phosphotransferase, EC 2.7.1.33, 2.7.1.34
   H(+) + D-pantetheine 4'-phosphate + ADP <-> pantetheine + ATP  (intracellular)
   Genes: Hsero_4303

12. ATP:pantetheine-4'-phosphate adenylyltransferase, EC 2.7.7.3
   H(+) + ATP + D-pantetheine 4'-phosphate <-> diphosphate(3-) + 3'-dephospho-CoA(2-)  (intracellular)
   Genes: Hsero_4141 or MetaCyc_GCTT_4141_MONOMER

13. ATP:dephospho-CoA 3'-phosphotransferase, EC 2.7.1.24
   H(+) + CoA + ADP <-> ATP + 3'-dephospho-CoA(2-)  (intracellular)
   Genes: Hsero_0354 or MetaCyc_GCTT_354_MONOMER

14. Dephospho-CoA nucleotidohydrolase, EC 3.6.1.9
   H2O + 3'-dephospho-CoA(2-) <-> 2 H(+) + AMP + D-pantetheine 4'-phosphate  (intracellular)
   Genes: Hsero_4141

15. [Acyl-carrier-protein] 4'-pantetheine-phosphohydrolase, EC 3.1.4.14
   H2O + holo-[acyl-carrier protein] <-> apo-[acyl-carrier protein] + D-pantetheine 4'-phosphate  (intracellular)
   Genes: MetaCyc_GCTT_566_MONOMER or MetaCyc_GCTT_2126_MONOMER or MetaCyc_GCTT_2995_MONOMER or MetaCyc_GCTT_3937_MONOMER or MetaCyc_GCTT_4486_MONOMER

16. CoA:apo-[acyl-carrier-protein] pantetheinephosphotransferase, EC 2.7.8.-, 2.7.8.7
   CoA + apo-[acyl-carrier protein] <-> adenosine 3',5'-bisphosphate + holo-[acyl-carrier protein]  (intracellular)
   Genes: Hsero_1940 or Hsero_2341 or MetaCyc_GCTT_2341_MONOMER or MetaCyc_GCTT_1940_MONOMER

17. (R)-4'-Phosphopantothenate:L-cysteine ligase, EC 6.3.2.5
   H(+) + diphosphate(3-) + AMP + N-[(R)-4-phosphonatopantothenoyl]-L-cysteinate <-> ATP + (R)-4'-phosphopantothenate + L-cysteine zwitterion  (intracellular)
   Genes: Hsero_1402

18. (R)-4'-Phosphopantothenate:L-cysteine ligase, EC 6.3.2.5
   (R)-4'-phosphopantothenate + L-cysteine zwitterion + CTP(3-) <-> H(+) + diphosphate(3-) + CMP + N-[(R)-4-phosphonatopantothenoyl]-L-cysteinate  (intracellular)
   Genes: Hsero_1402 or MetaCyc_GCTT_1402_MONOMER

19. ATP:pantothenate 4'-phosphotransferase, EC 2.7.1.33
   H(+) + N-[(R)-4-phosphonatopantothenoyl]-L-cysteinate + ADP <-> ATP + N-[(R)-pantothenoyl]-L-cysteinate  (intracellular)
   Genes: Hsero_4303

20. ATP:pantothenate 4'-phosphotransferase, EC 2.7.1.33
   H(+) + (R)-4'-phosphopantothenate + ADP <-> ATP + (R)-pantothenate  (intracellular)
   Genes: Hsero_4303 or MetaCyc_GCTT_4303_MONOMER

Subsystem: Pantothenate and CoA biosynthesis